Valine, leucine and isoleucine degradation in Aliarcobacter butzleri RM4018
Subsystem of 367737.6 (emmamglass/PATHGENN), a genome-scale metabolic model of Aliarcobacter butzleri RM4018. It holds 10 reactions and 3 genes.
The model file names no subsystems; reactions are grouped by the subsystem or pathway that their identifiers have in BiGG, VMH, KEGG or MetaCyc, so a group may be only a fragment of its pathway.
Gene identifiers with a prefix, such as abu:Abu_0118, appear to be sequence matches in KEGG and can belong to other species.

- L-Valine + 2-Oxoglutarate <=> L-Glutamate + 3-Methyl-2-oxobutanoate in the cytosol. Valine Transaminase (EC 2.6.1.42, 2.6.1.6), encoded by abu:Abu_0118.
- L-Isoleucine + 2-Oxoglutarate <=> 3MOP + L-Glutamate in the cytosol. Isoleucine Transaminase (EC 2.6.1.42), encoded by abu:Abu_0118.
- L-Leucine + 2-Oxoglutarate <=> 4MOP + L-Glutamate in the cytosol. BRANCHED-CHAINAMINOTRANSFERLEU-RXN (EC 2.6.1.42, 2.6.1.6, 2.6.1.67), encoded by abu:Abu_0118.
- TPP + H+ + 4MOP <=> 3-Methyl-1-hydroxybutyl-TPP + CO2 in the cytosol. 3-methyl-2-oxobutanoate dehydrogenase, 4-Methyl-2-oxopentanoate transforming (EC 1.2.4.4), encoded by nba:CUN60_05185.
- Lipoamide + 3-Methyl-1-hydroxybutyl-TPP <=> S-(3-Methylbutanoyl)-dihydrolipoamide-E + TPP + H+ in the cytosol. rxn07433 (EC 1.2.4.4), encoded by nba:CUN60_05185.
- 2-Methyl-1-hydroxybutyl-TPP + Lipoamide <=> S-(2-Methylbutanoyl)-dihydrolipoamide-E + TPP + H+ in the cytosol. rxn07435 (EC 1.2.4.4), encoded by nba:CUN60_05185.
- TPP + H+ + 3MOP <=> CO2 + 2-Methyl-1-hydroxybutyl-TPP in the cytosol. 3-methyl-2-oxobutanoate dehydrogenase, 3-Methyl-2-oxopentanoate transforming (EC 1.2.4.4), encoded by nba:CUN60_05185.
- 2-Methyl-1-hydroxypropyl-TPP + Lipoamide <=> TPP + S-(2-Methylpropionyl)-dihydrolipoamide in the cytosol. 3-methyl-2-oxobutanoate dehydrogenase, 2-Methyl-1-hydroxypropyl-ThPP transforming (EC 1.2.4.4), encoded by nba:CUN60_05185.
- TPP + H+ + 3-Methyl-2-oxobutanoate <=> CO2 + 2-Methyl-1-hydroxypropyl-TPP in the cytosol. 3-methyl-2-oxobutanoate dehydrogenase (EC 1.2.4.4), encoded by nba:CUN60_05185.
- (2R)-3-hydroxy-2-methylpropanoate + NAD <=> (2S)-2-methyl-3-oxopropanoate + NADH + H+ in the cytosol. 3-Hydroxy-2-methylpropanoate:NAD+ oxidoreductase (EC 1.1.1.31, 1.1.1.35), encoded by abu:Abu_1403.

Genes: abu:Abu_0118, nba:CUN60_05185, abu:Abu_1403